Pathway: Biosynthesis of secondary metabolites - Xanthomonas citri subsp. citri 306 (part 2 of 3)
KEGG pathway xct01110
Organism: Xanthomonas citri subsp. citri 306 (Prokaryotes > Bacteria > other Gammaproteobacteria > Xanthomonas)
Derived from the reference map by orthology, which does not show that the pathway is active here.

Ubiquinone biosynthesis, prokaryotes, chorismate (+ polyprenyl-PP) => ubiquinol (module M00117, partly present):
3) 4-Hydroxy-3-polyprenylbenzoate <=> 2-Polyprenylphenol. Reaction R04985. No gene is listed for this step.
4) 2-Polyprenylphenol <=> 2-Polyprenyl-6-hydroxyphenol. Reaction R08768. No gene is listed for this step.
5) 2-Polyprenyl-6-hydroxyphenol <=> 2-Polyprenyl-6-methoxyphenol. 2-Polyprenyl-6-hydroxyphenol + S-Adenosyl-L-methionine <=> 2-Polyprenyl-6-methoxyphenol + S-Adenosyl-L-homocysteine (R08769, EC 2.1.1.222). Catalysed by 2-polyprenyl-6-hydroxyphenyl methylase / 3-demethylubiquinone-9 3-methyltransferase: J151_02549.
6) 2-Polyprenyl-6-methoxyphenol <=> 2-Methoxy-6-all-trans-polyprenyl-1,4-benzoquinol. 2-Polyprenyl-6-methoxyphenol + Oxygen <=> 2-Methoxy-6-all-trans-polyprenyl-1,4-benzoquinol + H2O (R12658, EC 1.14.13.-). Catalysed by 2-octaprenyl-6-methoxyphenol hydroxylase: J151_00999.
7) 2-Methoxy-6-all-trans-polyprenyl-1,4-benzoquinol <=> 5-Methoxy-2-methyl-3-(all-trans-polyprenyl)benzene-1,4-diol. S-Adenosyl-L-methionine + 2-Methoxy-6-all-trans-polyprenyl-1,4-benzoquinol <=> S-Adenosyl-L-homocysteine + 5-Methoxy-2-methyl-3-(all-trans-polyprenyl)benzene-1,4-diol (R09737, EC 2.1.1.201). Catalysed by demethylmenaquinone methyltransferase / 2-methoxy-6-polyprenyl-1,4-benzoquinol methylase: J151_00764.
8) 5-Methoxy-2-methyl-3-(all-trans-polyprenyl)benzene-1,4-diol <=> 3-Demethylubiquinol. 5-Methoxy-2-methyl-3-(all-trans-polyprenyl)benzene-1,4-diol + Reduced acceptor + Oxygen <=> 3-Demethylubiquinol + Acceptor + H2O (R12067, EC 1.14.99.60). Catalysed by 3-demethoxyubiquinol 3-hydroxylase: J151_01000; 3-demethoxyubiquinol 3-hydroxylase: J151_00609.
9) 3-Demethylubiquinol <=> Ubiquinol. S-Adenosyl-L-methionine + 3-Demethylubiquinol <=> S-Adenosyl-L-homocysteine + Ubiquinol (R12657, EC 2.1.1.64). Catalysed by 2-polyprenyl-6-hydroxyphenyl methylase / 3-demethylubiquinone-9 3-methyltransferase: J151_02549.

Trehalose biosynthesis, D-glucose-1P => trehalose (module M00565, partly present):
1) D-Glucose 1-phosphate <=> ADP-glucose. Reaction R00948. No gene is listed for this step.
2) ADP-glucose <=> Amylose. ADP-glucose + Amylose <=> ADP + Amylose (R02421, EC 2.4.1.21). Catalysed by starch synthase: J151_00548.
3) Amylose <=> Starch (R02110, EC 2.4.1.18). Catalysed by 1,4-alpha-glucan branching enzyme: J151_00273, J151_00549.
4) Starch <=> Maltodextrin. Starch + n H2O <=> (n+1) Maltodextrin (R11261, EC 3.2.1.68). Catalysed by isoamylase: J151_00554, J151_03442.
5) Maltodextrin <=> 1-alpha-D-[(1->4)-alpha-D-Glucosyl](n-1)-alpha-D-glucopyranoside (R01824, EC 5.4.99.15). Catalysed by (1->4)-alpha-D-glucan 1-alpha-D-glucosylmutase: J151_00552.
6) 1-alpha-D-[(1->4)-alpha-D-Glucosyl](n-1)-alpha-D-glucopyranoside <=> alpha,alpha-Trehalose. 1-alpha-D-[(1->4)-alpha-D-Glucosyl](n-1)-alpha-D-glucopyranoside + H2O <=> alpha,alpha-Trehalose + Maltodextrin (R11256, EC 3.2.1.141). Catalysed by maltooligosyltrehalose trehalohydrolase: J151_00550.

Ornithine-ammonia cycle (module M00978, partly present):
1) Ammonia <=> L-Glutamine. ATP + L-Glutamate + Ammonia <=> ADP + Orthophosphate + L-Glutamine (R00253, EC 6.3.1.2). Catalysed by glutamine synthetase: J151_00321, J151_02654, J151_02656.
2) L-Glutamine <=> Carbamoyl phosphate. 2 ATP + L-Glutamine + HCO3- + H2O <=> 2 ADP + Orthophosphate + L-Glutamate + Carbamoyl phosphate (R00575, EC 6.3.5.5). Catalysed by carbamoyl-phosphate synthase large subunit: J151_02019; carbamoyl-phosphate synthase small subunit: J151_02017.
3) Carbamoyl phosphate <=> L-Citrulline. Reaction R01398. No gene is listed for this step.
4) L-Citrulline <=> N-(L-Arginino)succinate. ATP + L-Citrulline + L-Aspartate <=> AMP + Diphosphate + N-(L-Arginino)succinate (R01954, EC 6.3.4.5). Catalysed by argininosuccinate synthase: J151_02524.
5) N-(L-Arginino)succinate <=> L-Arginine. N-(L-Arginino)succinate <=> Fumarate + L-Arginine (R01086, EC 4.3.2.1). Catalysed by argininosuccinate lyase: J151_02518.
6) L-Arginine <=> CO2 + Ammonia. Reaction R13308. No gene is listed for this step.

C10-C20 isoprenoid biosynthesis, bacteria (module M00364, partly present):
1) Dimethylallyl diphosphate + Isopentenyl diphosphate <=> Geranyl diphosphate. Dimethylallyl diphosphate + Isopentenyl diphosphate <=> Diphosphate + Geranyl diphosphate (R01658, EC 2.5.1.1). Catalysed by farnesyl diphosphate synthase: J151_02944.
2) Geranyl diphosphate + Isopentenyl diphosphate <=> trans,trans-Farnesyl diphosphate. Geranyl diphosphate + Isopentenyl diphosphate <=> Diphosphate + trans,trans-Farnesyl diphosphate (R02003, EC 2.5.1.10). Catalysed by farnesyl diphosphate synthase: J151_02944.
3) trans,trans-Farnesyl diphosphate + Isopentenyl diphosphate <=> Geranylgeranyl diphosphate. Reaction R02061. No gene is listed for this step.

Further reactions:
- 3-Oxo-OPC8-CoA <=> OPC6-CoA. OPC6-CoA + Acetyl-CoA <=> CoA + 3-Oxo-OPC8-CoA (R07891, EC 2.3.1.16). Catalysed by acetyl-CoA acyltransferase: J151_02171.
- 3-Oxo-OPC6-CoA <=> OPC4-CoA. OPC4-CoA + Acetyl-CoA <=> CoA + 3-Oxo-OPC6-CoA (R07895, EC 2.3.1.16). Catalysed by acetyl-CoA acyltransferase: J151_02171.
- 3-Oxo-OPC4-CoA <=> (+)-7-Isojasmonic acid CoA. (+)-7-Isojasmonic acid CoA + Acetyl-CoA <=> CoA + 3-Oxo-OPC4-CoA (R07899, EC 2.3.1.16). Catalysed by acetyl-CoA acyltransferase: J151_02171.
- Acetyl-CoA <=> Acetoacetyl-CoA. 2 Acetyl-CoA <=> CoA + Acetoacetyl-CoA (R00238, EC 2.3.1.16, 2.3.1.9). Catalysed by acetyl-CoA C-acetyltransferase: J151_00330, J151_01493; acetyl-CoA acyltransferase: J151_02171.
- 1,4-Dihydroxy-2-naphthoyl-CoA <=> 1,4-Dihydroxy-2-naphthoate. 1,4-Dihydroxy-2-naphthoyl-CoA + H2O <=> 1,4-Dihydroxy-2-naphthoate + CoA (R07262, EC 3.1.2.28). Catalysed by 1,4-dihydroxy-2-naphthoyl-CoA hydrolase: J151_00312.
- 2-Phosphoglycolate <=> Glycolate. 2-Phosphoglycolate + H2O <=> Glycolate + Orthophosphate (R01334, EC 3.1.3.18). Catalysed by phosphoglycolate phosphatase: J151_00691, J151_03530, J151_03807.
- Hydrogen peroxide <=> Oxygen. 2 Hydrogen peroxide <=> Oxygen + 2 H2O (R00009, EC 1.11.1.6). Catalysed by catalase: J151_01350, J151_04168, J151_04208.
- Glyoxylate + L-Glutamate <=> 2-Oxoglutarate + Glycine. Glycine + 2-Oxoglutarate <=> Glyoxylate + L-Glutamate (R00372, EC 2.6.1.-). Catalysed by 2-aminoadipate transaminase: J151_02014.
- Glycine <=> L-Serine. 5,10-Methylenetetrahydrofolate + Glycine + H2O <=> Tetrahydrofolate + L-Serine (R00945, EC 2.1.2.1). Catalysed by glycine hydroxymethyltransferase: J151_00866.
- Hydroxypyruvate <=> D-Glycerate. D-Glycerate + NAD+ <=> Hydroxypyruvate + NADH + H+ (R01388, EC 1.1.1.81). Catalysed by glyoxylate/hydroxypyruvate/2-ketogluconate reductase: J151_02906.
- Hydroxypyruvate <=> D-Glycerate. D-Glycerate + NADP+ <=> Hydroxypyruvate + NADPH + H+ (R01392, EC 1.1.1.79, 1.1.1.81). Catalysed by glyoxylate/hydroxypyruvate/2-ketogluconate reductase: J151_02906.
- Glycine <=> Ammonia. Glycine + Tetrahydrofolate + NAD+ <=> 5,10-Methylenetetrahydrofolate + Ammonia + CO2 + NADH + H+ (R01221, EC 1.4.1.27). Catalysed by glycine cleavage system P protein (glycine dehydrogenase): J151_01353; dihydrolipoyl dehydrogenase: J151_01685, J151_03844; glycine cleavage system T protein (aminomethyltransferase): J151_03247; glycine cleavage system H protein: J151_03246.
- Demethylmenaquinol <=> Menaquinol. Demethylmenaquinol + S-Adenosyl-L-methionine <=> Menaquinol + S-Adenosyl-L-homocysteine (R09736, EC 2.1.1.163). Catalysed by demethylmenaquinone methyltransferase / 2-methoxy-6-polyprenyl-1,4-benzoquinol methylase: J151_00764.
- D-Fructose 6-phosphate <=> D-Mannose 6-phosphate. D-Mannose 6-phosphate <=> D-Fructose 6-phosphate (R00772, EC 5.3.1.8). Catalysed by mannose-1-phosphate guanylyltransferase / mannose-6-phosphate isomerase: J151_03765.
- D-Mannose 6-phosphate <=> D-Mannose 1-phosphate (R01818, EC 5.4.2.8). Catalysed by phosphomannomutase / phosphoglucomutase: J151_03764, J151_04091.
- D-Mannose 1-phosphate <=> GDP-mannose. GTP + D-Mannose 1-phosphate <=> Diphosphate + GDP-mannose (R00885, EC 2.7.7.13). Catalysed by mannose-1-phosphate guanylyltransferase / mannose-6-phosphate isomerase: J151_03765.
- L-Galactose <=> L-Galactono-1,4-lactone. L-Galactose + NAD+ <=> L-Galactono-1,4-lactone + NADH + H+ (R07675, EC 1.1.1.122). Catalysed by D-threo-aldose 1-dehydrogenase: J151_00275, J151_04366.
- Anthraniloyl-CoA <=> 2-Methylquinolin-4-ol. Anthraniloyl-CoA + 2 Malonyl-CoA <=> 2-Methylquinolin-4-ol + 3 CO2 + 3 CoA (R12049, EC 2.3.1.-). Catalysed by acyl carrier protein: J151_01262, J151_04280.
- Indoleglycerol phosphate <=> Indole. Indoleglycerol phosphate <=> Indole + D-Glyceraldehyde 3-phosphate (R02340, EC 4.2.1.20). Catalysed by tryptophan synthase alpha chain: J151_02896; tryptophan synthase beta chain: J151_02898.
- L-Methionine <=> S-Adenosyl-L-methionine. Orthophosphate + Diphosphate + S-Adenosyl-L-methionine <=> ATP + L-Methionine + H2O (R00177, EC 2.5.1.6). Catalysed by S-adenosylmethionine synthetase: J151_00939.
- L-Tryptophan <=> 7-Chloro-L-tryptophan. L-Tryptophan + FADH2 + Cl- + Oxygen + H+ <=> 7-Chloro-L-tryptophan + FAD + 2 H2O (R09570, EC 1.14.19.9). Catalysed by tryptophan 7-halogenase: J151_03180, J151_04227, J151_04455.
- Prephenate <=> L-Arogenate. Oxaloacetate + L-Arogenate <=> L-Aspartate + Prephenate (R01731, EC 2.6.1.57). Catalysed by aromatic-amino-acid transaminase: J151_00239.
- L-Arogenate <=> L-Phenylalanine. L-Arogenate <=> L-Phenylalanine + H2O + CO2 (R00691, EC 4.2.1.51, 4.2.1.91). Catalysed by cyclohexadienyl dehydratase: J151_00719; chorismate mutase / prephenate dehydratase: J151_01802.
- O-Acetyl-L-serine + Hydrogen sulfide <=> L-Cysteine. O-Acetyl-L-serine + Hydrogen sulfide <=> L-Cysteine + Acetate (R00897, EC 2.5.1.47). Catalysed by cysteine synthase: J151_03525.
- L-Glutamate + L-Cysteine => gamma-L-Glutamyl-L-cysteine. ATP + L-Glutamate + L-Cysteine <=> ADP + Orthophosphate + gamma-L-Glutamyl-L-cysteine (R00894, EC 6.3.2.2). Catalysed by glutamate---cysteine ligase: J151_00851.
- L-Histidine => Hercynine. L-Histidine + 3 S-Adenosyl-L-methionine + H+ <=> Hercynine + 3 S-Adenosyl-L-homocysteine (R01169, EC 2.1.1.44). Catalysed by L-histidine Nalpha-methyltransferase: J151_00302.
- trans,trans-Farnesyl diphosphate <=> di-trans,poly-cis-Undecaprenyl diphosphate. trans,trans-Farnesyl diphosphate + 8 Isopentenyl diphosphate <=> di-trans,poly-cis-Undecaprenyl diphosphate + 8 Diphosphate (R06447, EC 2.5.1.31). Catalysed by undecaprenyl diphosphate synthase: J151_01563.
- trans,trans-Farnesyl diphosphate <=> all-trans-Octaprenyl diphosphate. trans,trans-Farnesyl diphosphate + 5 Isopentenyl diphosphate <=> all-trans-Octaprenyl diphosphate + 5 Diphosphate (R09248, EC 2.5.1.90). Catalysed by octaprenyl-diphosphate synthase: J151_03091.
- Acyl-carrier protein + Malonyl-CoA <=> Malonyl-[acyl-carrier protein]. Malonyl-CoA + Acyl-carrier protein <=> CoA + Malonyl-[acyl-carrier protein] (R01626, EC 2.3.1.39). Catalysed by [acyl-carrier-protein] S-malonyltransferase: J151_00688, J151_01260.
- Acetyl-CoA <=> Malonyl-CoA. ATP + Acetyl-CoA + HCO3- <=> ADP + Orthophosphate + Malonyl-CoA (R00742, EC 6.4.1.2). Catalysed by acetyl-CoA carboxylase, biotin carboxylase subunit: J151_00651; acetyl-CoA carboxylase carboxyl transferase subunit alpha: J151_01551; acetyl-CoA carboxylase carboxyl transferase subunit beta: J151_02895; acetyl-CoA carboxylase biotin carboxyl carrier protein: J151_00653.
- Acetaldehyde <=> Acetate. Acetaldehyde + NAD+ + H2O <=> Acetate + NADH + H+ (R00710, EC 1.2.1.3). Catalysed by aldehyde dehydrogenase (NAD+): J151_01009, J151_04420.
- Acetate <=> Acetyl-CoA. ATP + Acetate + CoA <=> AMP + Diphosphate + Acetyl-CoA (R00235, EC 6.2.1.1). Catalysed by acetyl-CoA synthetase: J151_04359.
- Propanoyl-CoA + Acetyl-CoA <=> 2-Methylacetoacetyl-CoA. Propanoyl-CoA + Acetyl-CoA <=> CoA + 2-Methylacetoacetyl-CoA (R00927, EC 2.3.1.16). Catalysed by acetyl-CoA acyltransferase: J151_02171.
- cis-beta-D-Glucosyl-2-hydroxycinnamate <=> cis-2-Hydroxycinnamate. cis-beta-D-Glucosyl-2-hydroxycinnamate + H2O <=> cis-2-Hydroxycinnamate + D-Glucose (R04998, EC 3.2.1.21). Catalysed by beta-glucosidase: J151_01595, J151_01949, J151_03262, J151_04048, J151_04414.
- Acetaldehyde <=> Acetate. Acetaldehyde + NADP+ + H2O <=> Acetate + NADPH + H+ (R00711, EC 1.2.1.-). Catalysed by aldehyde dehydrogenase: J151_00243.
- Malonyl-CoA <=> Dodecanoyl-[acyl-carrier protein]. Malonyl-CoA + Acetyl-CoA <=> Dodecanoyl-[acyl-carrier protein] (R11671). Catalysed by 3-oxoacyl-[acyl-carrier protein] reductase: J151_00198, J151_00506, J151_01261, J151_04269; [acyl-carrier-protein] S-malonyltransferase: J151_00688, J151_01260.
- Pyruvate <=> Phosphoenolpyruvate. ATP + Pyruvate + H2O <=> AMP + Phosphoenolpyruvate + Orthophosphate (R00199, EC 2.7.9.2). Catalysed by pyruvate, water dikinase: J151_02200.
- Pyruvate <=> Phosphoenolpyruvate. ATP + Pyruvate <=> ADP + Phosphoenolpyruvate (R00200, EC 2.7.1.40). Catalysed by pyruvate kinase: J151_03529.
- Pyruvate <=> Acetyl-CoA. Pyruvate + CoA + NAD+ <=> Acetyl-CoA + CO2 + NADH + H+ (R00209, EC 1.2.1.104). Catalysed by pyruvate dehydrogenase E1 component: J151_00698; dihydrolipoyl dehydrogenase: J151_01685, J151_03844; pyruvate dehydrogenase E2 component (dihydrolipoyllysine-residue acetyltransferase): J151_03846.
- Feruloyl-CoA <=> 4-Hydroxy-3-methoxyphenyl-beta-hydroxypropanoyl-CoA. Feruloyl-CoA + H2O <=> 4-Hydroxy-3-methoxyphenyl-beta-hydroxypropanoyl-CoA (R05772, EC 4.1.2.61). Catalysed by feruloyl-CoA hydratase/lyase: J151_01010.
- 4-Hydroxy-3-methoxyphenyl-beta-hydroxypropanoyl-CoA <=> 4-Hydroxy-3-methoxy-benzaldehyde. 4-Hydroxy-3-methoxyphenyl-beta-hydroxypropanoyl-CoA <=> 4-Hydroxy-3-methoxy-benzaldehyde + Acetyl-CoA (R05773, EC 4.1.2.61). Catalysed by feruloyl-CoA hydratase/lyase: J151_01010.
- Sinapyl alcohol <=> Syringyl lignin (R03919, EC 1.11.1.21). Catalysed by catalase-peroxidase: J151_01443.
- Dopamine <=> 3,4-Dihydroxyphenylacetaldehyde. Dopamine + H2O + Oxygen <=> 3,4-Dihydroxyphenylacetaldehyde + Ammonia + Hydrogen peroxide (R04300, EC 1.4.3.4). Catalysed by monoamine oxidase: J151_03610.
- L-Tyrosine <=> 3-(4-Hydroxyphenyl)pyruvate. L-Tyrosine + 2-Oxoglutarate <=> 3-(4-Hydroxyphenyl)pyruvate + L-Glutamate (R00734, EC 2.6.1.57, 2.6.1.9). Catalysed by histidinol-phosphate aminotransferase: J151_01780, J151_01986, J151_03607; aromatic-amino-acid transaminase: J151_00239.
- Coniferyl alcohol <=> Guaiacyl lignin (R02596, EC 1.11.1.21). Catalysed by catalase-peroxidase: J151_01443.
- 4-Coumaryl alcohol <=> p-Hydroxyphenyl lignin (R04007, EC 1.11.1.21). Catalysed by catalase-peroxidase: J151_01443.
- Dimethylallyl diphosphate <=> tRNA containing 6-isopentenyladenosine. Dimethylallyl diphosphate + tRNA adenine <=> Diphosphate + tRNA containing 6-isopentenyladenosine (R01122, EC 2.5.1.75). Catalysed by tRNA dimethylallyltransferase: J151_01889.
- Dimethylallyl diphosphate <=> 1-Hydroxy-2-methyl-2-butenyl 4-diphosphate. Dimethylallyl diphosphate + 2 Oxidized ferredoxin + H2O <=> 1-Hydroxy-2-methyl-2-butenyl 4-diphosphate + 2 Reduced ferredoxin + 2 H+ (R08210, EC 1.17.7.4). Catalysed by 4-hydroxy-3-methylbut-2-en-1-yl diphosphate reductase: J151_01398.
- Menaquinone <=> Menaquinol. Menaquinone + H+ + NADH <=> Menaquinol + NAD+ (R02964, EC 1.6.5.2). Catalysed by NAD(P)H dehydrogenase (quinone): J151_00203, J151_02393; NAD(P)H dehydrogenase (quinone): J151_01062, J151_03893; NAD(P)H dehydrogenase (quinone): J151_00458.
- 2,3-Dihydroxybenzoate <=> Enterochelin. 6 ATP + 3 2,3-Dihydroxybenzoate + 3 L-Serine <=> Enterochelin + 6 AMP + 6 Diphosphate (R07644, EC 6.3.2.14). Catalysed by L-serine---[L-seryl-carrier protein] ligase: J151_04101.
- Phylloquinol <=> Phylloquinone. Phylloquinone + NADH + H+ <=> Phylloquinol + NAD+ (R03816, EC 1.6.5.2). Catalysed by NAD(P)H dehydrogenase (quinone): J151_00203, J151_02393; NAD(P)H dehydrogenase (quinone): J151_01062, J151_03893; NAD(P)H dehydrogenase (quinone): J151_00458.
- L-Valine <=> 3-Methyl-2-oxobutanoic acid. L-Valine + Pyruvate <=> 3-Methyl-2-oxobutanoic acid + L-Alanine (R01215, EC 2.6.1.66). Catalysed by alanine-synthesizing transaminase: J151_03682.
- L-Valine <=> 3-Methyl-2-oxobutanoic acid. L-Valine + H2O + NAD+ <=> 3-Methyl-2-oxobutanoic acid + Ammonia + NADH + H+ (R01434, EC 1.4.1.9). Catalysed by leucine dehydrogenase: J151_01495.
- L-Isoleucine <=> (S)-3-Methyl-2-oxopentanoic acid. L-Isoleucine + NAD+ + H2O <=> (S)-3-Methyl-2-oxopentanoic acid + Ammonia + NADH + H+ (R02196, EC 1.4.1.9). Catalysed by leucine dehydrogenase: J151_01495.
- 2-Oxoglutarate <=> Succinyl-CoA. 2-Oxoglutarate + CoA + NAD+ <=> Succinyl-CoA + CO2 + NADH + H+ (R08549, EC 1.2.1.105). Catalysed by 2-oxoglutarate dehydrogenase E1 component: J151_01687; dihydrolipoyl dehydrogenase: J151_01685, J151_03844; 2-oxoglutarate dehydrogenase E2 component (dihydrolipoamide succinyltransferase): J151_01686.
- L-Glutamate <=> 2-Oxoglutarate. 2 L-Glutamate + NADP+ <=> L-Glutamine + 2-Oxoglutarate + NADPH + H+ (R00114, EC 1.4.1.13). Catalysed by glutamate synthase (NADPH) large chain: J151_00146; glutamate synthase (NADPH) small chain: J151_00145.
- L-Glutamate <=> L-Glutamyl 5-phosphate. ATP + L-Glutamate <=> ADP + L-Glutamyl 5-phosphate (R00239, EC 2.7.2.11). Catalysed by glutamate 5-kinase: J151_02516.
- L-Glutamate <=> N-Acetyl-L-glutamate. Acetyl-CoA + L-Glutamate <=> CoA + N-Acetyl-L-glutamate (R00259, EC 2.3.1.1). Catalysed by bifunctional N-acetylglutamate synthase/kinase: J151_02521.
- N-Acetyl-L-glutamate <=> N-Acetyl-L-glutamate 5-phosphate. ATP + N-Acetyl-L-glutamate <=> ADP + N-Acetyl-L-glutamate 5-phosphate (R02649, EC 2.7.2.8). Catalysed by bifunctional N-acetylglutamate synthase/kinase: J151_02521.
- Uroporphyrinogen I <=> Coproporphyrinogen I. Uroporphyrinogen I <=> Coproporphyrinogen I + 4 CO2 (R04972, EC 4.1.1.37). Catalysed by uroporphyrinogen decarboxylase: J151_03199.
- Heme <=> Heme O. Heme + H2O + trans,trans-Farnesyl diphosphate <=> Heme O + Diphosphate (R07411, EC 2.5.1.141). Catalysed by heme o synthase: J151_04057.
- Heme O <=> Heme A. Heme O + H2O + 2 Acceptor <=> Heme A + 2 Reduced acceptor (R07412, EC 1.17.99.9). Catalysed by heme a synthase: J151_04058.
- 3-Phospho-D-glycerate <=> 3-Phospho-D-glyceroyl phosphate. ATP + 3-Phospho-D-glycerate <=> ADP + 3-Phospho-D-glyceroyl phosphate (R01512, EC 2.7.2.3). Catalysed by phosphoglycerate kinase: J151_03531.
- 3-Phospho-D-glycerate <=> 3-Phosphonooxypyruvate. 3-Phospho-D-glycerate + NAD+ <=> 3-Phosphonooxypyruvate + NADH + H+ (R01513, EC 1.1.1.95). Catalysed by D-3-phosphoglycerate dehydrogenase / 2-oxoglutarate reductase: J151_00135, J151_02000.
- L-Serine <=> Pyruvate. L-Serine <=> Pyruvate + Ammonia (R00220, EC 4.3.1.17, 4.3.1.19). Catalysed by L-serine dehydratase: J151_03222; threonine dehydratase: J151_00501, J151_03640.
- O-Phospho-L-serine <=> 3-Phosphonooxypyruvate. O-Phospho-L-serine + 2-Oxoglutarate <=> 3-Phosphonooxypyruvate + L-Glutamate (R04173, EC 2.6.1.52). Catalysed by phosphoserine aminotransferase: J151_01801.
- L-Serine <=> L-Cysteine. L-Serine + Hydrogen sulfide <=> L-Cysteine + H2O (R00891, EC 4.2.1.22). Catalysed by cystathionine beta-synthase: J151_03789.
- L-Serine <=> L-Cystathionine. L-Serine + L-Homocysteine <=> L-Cystathionine + H2O (R01290, EC 4.2.1.22). Catalysed by cystathionine beta-synthase: J151_03789.
- L-Cystathionine <=> L-Cysteine. L-Cystathionine + H2O <=> L-Cysteine + Ammonia + 2-Oxobutanoate (R01001, EC 4.4.1.1). Catalysed by cystathionine gamma-lyase: J151_03788.
- L-Homocysteine <=> L-Methionine. 5-Methyltetrahydrofolate + L-Homocysteine <=> Tetrahydrofolate + L-Methionine (R00946, EC 2.1.1.13). Catalysed by 5-methyltetrahydrofolate--homocysteine methyltransferase: J151_01712, J151_01713.
- 2-(2'-Methylthio)ethylmalic acid <=> 3-(2'-Methylthio)ethylmalic acid (R08620, EC 4.2.1.170). Catalysed by 3-isopropylmalate/(R)-2-methylmalate dehydratase large subunit: J151_03644.
- 2-Oxo-5-methylthiopentanoic acid <=> Homomethionine. 2-Oxo-5-methylthiopentanoic acid + L-Amino acid <=> Homomethionine + 2-Oxo acid (R08622, EC 2.6.1.-). Catalysed by branched-chain amino acid aminotransferase: J151_01053.
- L-Homocysteine <=> L-Methionine. 5-Methyltetrahydropteroyltri-L-glutamate + L-Homocysteine <=> Tetrahydropteroyltri-L-glutamate + L-Methionine (R04405, EC 2.1.1.14). Catalysed by 5-methyltetrahydropteroyltriglutamate--homocysteine methyltransferase: J151_00455.
- L-Homocysteine <=> L-Methionine. S-Methyl-L-methionine + L-Homocysteine <=> 2 L-Methionine (R11063, EC 2.1.1.10). Catalysed by homocysteine S-methyltransferase: J151_01538.
- D-Glycerate <=> 2-Phospho-D-glycerate. D-Glycerate + ATP <=> 2-Phospho-D-glycerate + ADP (R08572, EC 2.7.1.165). Catalysed by glycerate 2-kinase: J151_04543.
- 2-Phospho-D-glycerate <=> Phosphoenolpyruvate. 2-Phospho-D-glycerate <=> Phosphoenolpyruvate + H2O (R00658, EC 4.2.1.11). Catalysed by enolase 1/2/3: J151_01873.
- 2-Phospho-D-glycerate <=> 3-Phospho-D-glycerate (R01518, EC 5.4.2.11). Catalysed by 2,3-bisphosphoglycerate-dependent phosphoglycerate mutase: J151_03057.
- Ammonia <=> L-Glutamine. L-Glutamine + H2O <=> L-Glutamate + Ammonia (R00256, EC 6.3.5.5). Catalysed by carbamoyl-phosphate synthase large subunit: J151_02019; carbamoyl-phosphate synthase small subunit: J151_02017.
- L-Proline <=> (S)-1-Pyrroline-5-carboxylate. L-Proline + NAD+ <=> (S)-1-Pyrroline-5-carboxylate + NADH + H+ (R01248, EC 1.5.1.2). Catalysed by pyrroline-5-carboxylate reductase: J151_03111.
- L-Proline <=> (S)-1-Pyrroline-5-carboxylate. L-Proline + NADP+ <=> (S)-1-Pyrroline-5-carboxylate + NADPH + H+ (R01251, EC 1.5.1.2). Catalysed by pyrroline-5-carboxylate reductase: J151_03111.
- L-Proline <=> (S)-1-Pyrroline-5-carboxylate. L-Proline + Quinone <=> (S)-1-Pyrroline-5-carboxylate + Hydroquinone (R01253, EC 1.5.5.2). Catalysed by RHH-type transcriptional regulator, proline utilization regulon repressor / proline dehydrogenase / delta 1-pyrroline-5-carboxylate dehydrogenase: J151_04068.
- ATP + Glycerol <=> ADP + sn-Glycerol 3-phosphate (R00847, EC 2.7.1.30). Catalysed by glycerol kinase: J151_00480.
- Links D-Glyceraldehyde and D-Glycerate. D-Glyceraldehyde + NAD+ + H2O <=> D-Glycerate + NADH + H+ (R01752, EC 1.2.1.3). Catalysed by aldehyde dehydrogenase (NAD+): J151_01009, J151_04420.
- CDP-diacylglycerol <=> Phosphatidylserine. CDP-diacylglycerol + L-Serine <=> CMP + Phosphatidylserine (R01800, EC 2.7.8.8). Catalysed by CDP-diacylglycerol---serine O-phosphatidyltransferase: J151_02205, J151_03750.
- Phosphatidylserine <=> Phosphatidylethanolamine. Phosphatidylserine <=> Phosphatidylethanolamine + CO2 (R02055, EC 4.1.1.65). Catalysed by phosphatidylserine decarboxylase: J151_02910.
- Phosphatidate <=> CDP-diacylglycerol. CTP + Phosphatidate <=> Diphosphate + CDP-diacylglycerol (R01799, EC 2.7.7.41). Catalysed by phosphatidate cytidylyltransferase: J151_00642, J151_01562.
- Phosphatidate <=> 1-Acyl-sn-glycerol 3-phosphate. Phosphatidate + CoA <=> 1-Acyl-sn-glycerol 3-phosphate + Acyl-CoA (R02241, EC 2.3.1.51). Catalysed by 1-acyl-sn-glycerol-3-phosphate acyltransferase: J151_04278.
- Phosphatidylcholine <=> 1,2-Diacyl-sn-glycerol. Phosphatidylcholine + H2O <=> 1,2-Diacyl-sn-glycerol + Choline phosphate (R01312, EC 3.1.4.3). Catalysed by phospholipase C: J151_01150, J151_03342.
- 1,2-Diacyl-sn-glycerol <=> Phosphatidate. ATP + 1,2-Diacyl-sn-glycerol <=> ADP + Phosphatidate (R02240, EC 2.7.1.107). Catalysed by diacylglycerol kinase (ATP): J151_00964.
- Phosphatidylethanolamine <=> 1,2-Diacyl-sn-glycerol. Phosphatidylethanolamine + H2O <=> 1,2-Diacyl-sn-glycerol + Ethanolamine phosphate (R02052, EC 3.1.4.3). Catalysed by phospholipase C: J151_01150, J151_03342.
- ADP <=> ATP. ATP + NDP <=> ADP + Nucleoside triphosphate (R00331, EC 2.7.4.6). Catalysed by nucleoside-diphosphate kinase: J151_02174.
- L-Glutamate 5-semialdehyde <=> L-Glutamyl 5-phosphate. L-Glutamate 5-semialdehyde + Orthophosphate + NADP+ <=> L-Glutamyl 5-phosphate + NADPH + H+ (R03313, EC 1.2.1.41). Catalysed by glutamate-5-semialdehyde dehydrogenase: J151_02515.
- N-Acetyl-L-glutamate 5-semialdehyde <=> N-Acetyl-L-glutamate 5-phosphate. N-Acetyl-L-glutamate 5-semialdehyde + Orthophosphate + NADP+ <=> N-Acetyl-L-glutamate 5-phosphate + NADPH + H+ (R03443, EC 1.2.1.38). Catalysed by N-acetyl-gamma-glutamyl-phosphate reductase: J151_02519.
- S-Adenosylmethioninamine + Putrescine <=> Spermidine. S-Adenosylmethioninamine + Putrescine <=> 5'-Methylthioadenosine + Spermidine (R01920, EC 2.5.1.16). Catalysed by spermidine synthase: J151_04103.
